Cardiolipin Biosynthesis CL(a-13:0/i-24:0/i-16:0/i-21:0) (SMP0048994, PW049902)

Organism: Homo sapiens
Category: Disease

Description:
Cardiolipin (CL) is an important component of the inner mitochondrial membrane where it constitutes about 20% of the total lipid composition. It is essential for the optimal function of numerous enzymes that are involved in mitochondrial energy metabolism. (Wikipedia) Cardiolipin biosynthesis occurs mainly in the mitochondria, but there also exists an alternative synthesis route for CDP-diacylglycerol that takes place in the endoplasmic reticulum. This second route may supplement this pathway. All membrane-localized enzymes are coloured dark green in the image. First, dihydroxyacetone phosphate (or glycerone phosphate) from glycolysis is used by the cytosolic enzyme glycerol-3-phosphate dehydrogenase [NAD(+)] to synthesize sn-glycerol 3-phosphate. Second, the mitochondrial outer membrane enzyme glycerol-3-phosphate acyltransferase esterifies an acyl-group to the sn-1 position of sn-glycerol 3-phosphate to form 1-acyl-sn-glycerol 3-phosphate (lysophosphatidic acid or LPA). Third, the enzyme 1-acyl-sn-glycerol-3-phosphate acyltransferase converts LPA into phosphatidic acid (PA or 1,2-diacyl-sn-glycerol 3-phosphate) by esterifying an acyl-group to the sn-2 position of the glycerol backbone. PA is then transferred to the inner mitochondrial membrane to continue cardiolipin synthesis. Fourth, magnesium-dependent phosphatidate cytidylyltransferase catalyzes the conversion of PA into CDP-diacylglycerol. Fifth, CDP-diacylglycerol--glycerol-3-phosphate 3-phosphatidyltransferase synthesizes phosphatidylglycerophosphate (PGP). Sixth, phosphatidylglycerophosphatase and protein-tyrosine phosphatase dephosphorylates PGP to form phosphatidylglycerol (PG). Last, cardiolipin synthase catalyzes the synthesis of cardiolipin by transferring a phosphatidyl group from a second CDP-diacylglycerol to PG. It requires a divalent metal cation cofactor. Newly synthesized cardiolipins undergo remodeling, a process carried out by the enzyme tafazzin. A mutated tafazzin gene disrupts this post-synthetic remodeling and causes Barth syndrome (BTHS), an X-linked human disease (PMID: 16973164). BTHS patients seem to lack acyl specificity and consequently, many potential cardiolipin species can exist (PMID: 16226238).

Proteins:
Phosphatidate cytidylyltransferase 2 (CDS2, O95674); Cardiolipin synthase (CRLS1, Q9UJA2); CDP-diacylglycerol--glycerol-3-phosphate 3-phosphatidyltransferase, mitochondrial (PGS1, Q32NB8); Glycerol-3-phosphate acyltransferase 1, mitochondrial (GPAM, Q9HCL2); Glycerol-3-phosphate dehydrogenase [NAD(+)], cytoplasmic (GPD1, P21695); Phosphatidylglycerophosphatase and protein-tyrosine phosphatase 1 (PTPMT1, Q8WUK0); 1-acyl-sn-glycerol-3-phosphate acyltransferase epsilon (AGPAT5, Q9NUQ2)

Metabolites:
Anteisotridecanoyl-CoA; CDP-DG(a-13:0/i-24:0); CDP-DG(i-16:0/i-21:0); CL(a-13:0/i-24:0/i-16:0/i-21:0); Coenzyme A; Cytidine monophosphate; Cytidine triphosphate; Dihydroxyacetone phosphate; Glycerol 3-phosphate; Hydrogen Ion; Isotetracosanoyl-CoA; LPA(a-13:0/0:0); NAD; NADH; PA(a-13:0/i-24:0); PG(a-13:0/i-24:0); PGP(a-13:0/i-24:0); Phosphate; Pyrophosphate; Water

Steps:
1. NADH + Dihydroxyacetone phosphate + Hydrogen Ion => NAD + Glycerol 3-phosphate; enzyme: Glycerol-3-phosphate dehydrogenase [NAD(+)], cytoplasmic (GPD1)
2. Anteisotridecanoyl-CoA + Glycerol 3-phosphate => Coenzyme A + LPA(a-13:0/0:0); enzyme: Glycerol-3-phosphate acyltransferase 1, mitochondrial (GPAM)
3. Isotetracosanoyl-CoA + LPA(a-13:0/0:0) => Coenzyme A + PA(a-13:0/i-24:0); enzyme: 1-acyl-sn-glycerol-3-phosphate acyltransferase epsilon (AGPAT5)
4. PA(a-13:0/i-24:0) + Cytidine triphosphate => CDP-DG(a-13:0/i-24:0) + Pyrophosphate; enzyme: Phosphatidate cytidylyltransferase 2 (CDS2); EC 2.7.7.41
5. CDP-DG(a-13:0/i-24:0) + Glycerol 3-phosphate => Cytidine monophosphate + PGP(a-13:0/i-24:0); enzyme: CDP-diacylglycerol--glycerol-3-phosphate 3-phosphatidyltransferase, mitochondrial (PGS1); EC 2.7.8.5
6. Water + PGP(a-13:0/i-24:0) => PG(a-13:0/i-24:0) + Phosphate; enzyme: Phosphatidylglycerophosphatase and protein-tyrosine phosphatase 1 (PTPMT1)
7. CDP-DG(i-16:0/i-21:0) + PG(a-13:0/i-24:0) => Cytidine monophosphate + CL(a-13:0/i-24:0/i-16:0/i-21:0); enzyme: Cardiolipin synthase (CRLS1)

Linked pathways:
Glycolysis via Dihydroxyacetone phosphate

References:
PMID 16678169, PMID 21173190, PMID 22409430, PMID 18238778, PMID 16460752, PMID 24549054, PMID 7772607, PMID 14702039, PMID 17974005